One subsystem of Path2Models BMID000000141479, a genome-scale metabolic model of Helicobacter pylori (strain J99 / ATCC 700824): 29 reactions and 25 genes.
The model assigns no subsystems; reactions are grouped by the KEGG pathway of their KEGG reaction, so a group may be only a fragment of its pathway. Arrows are two-way because the pipeline did not curate directions.

1. ATP:L-aspartate 4-phosphotransferase, EC 2.7.2.4
   ATP + L-aspartate(1-) ⇌ 4-phosphonato-L-aspartic acid(2-) + ADP  (intracellular)
   Genes: jhp1150 or MetaCyc_GJB9_1186_MONOMER

2. L-Aspartate-4-semialdehyde:NADP+ oxidoreductase (phosphorylating), EC 1.2.1.11
   H(+) + 4-phosphonato-L-aspartic acid(2-) + NADPH ⇌ L-aspartate 4-semialdehyde + NADP(+) + phosphate  (intracellular)
   Genes: jhp1114 or MetaCyc_GJB9_1143_MONOMER

3. L-Homoserine:NAD+ oxidoreductase, EC 1.1.1.3
   H(+) + NADH(2-) + L-aspartate 4-semialdehyde ⇌ L-homoserine zwitterion + NAD(+)  (intracellular)
   Genes: jhp0761

4. L-homoserine:NADP+ oxidoreductase, EC 1.1.1.3
   H(+) + L-aspartate 4-semialdehyde + NADPH ⇌ L-homoserine zwitterion + NADP(+)  (intracellular)
   Genes: jhp0761 or MetaCyc_GJB9_773_MONOMER

5. Methylthioadenosine methylthioribohydrolase, EC 3.2.2.16, 3.2.2.9
   adenine + 5-S-methyl-5-thio-alpha-D-ribofuranose ⇌ 5'-S-methyl-5'-thioadenosine + H2O  (intracellular)
   Genes: jhp0082

6. S-adenosylmethioninamine:putrescine 3-aminopropyltransferase, EC 2.5.1.16
   H(+) + spermidine(3+) + 5'-S-methyl-5'-thioadenosine ⇌ putrescine + S-adenosylmethioninaminium  (intracellular)
   Genes: jhp0771 or MetaCyc_GJB9_783_MONOMER

7. S-adenosylmethioninamine:spermidine 3-aminopropyltransferase, EC 2.5.1.16, 2.5.1.22
   H(+) + 5'-S-methyl-5'-thioadenosine + spermine(4+) ⇌ spermidine(3+) + S-adenosylmethioninaminium  (intracellular)
   Genes: jhp0771

8. S-adenosyl-L-methionine carboxy-lyase [(5-deoxy-5-adenosyl)(3-aminopropyl)methylsulfonium-forming], EC 4.1.1.50
   H(+) + S-adenosyl-L-methionine ⇌ CO(2) + S-adenosylmethioninaminium  (intracellular)

9. L-cystathionine L-homocysteine-lyase (deaminating; pyruvate-forming), EC 4.4.1.8
   H2O + L-cystathionine dizwitterion ⇌ homocysteine zwitterion + NH4(+) + pyruvate  (intracellular)
   Genes: jhp0098 or MetaCyc_GJB9_105_MONOMER

10. S-(5-deoxy-D-ribos-5-yl)-L-homocysteine homocysteine-lyase [(4S)-4,5-dihydroxypentan-2,3-dione-forming], EC 4.4.1.21
   homocysteine zwitterion + (S)-4,5-dihydroxypentane-2,3-dione ⇌ S-(5-deoxy-D-ribos-5-yl)-L-homocysteine zwitterion  (intracellular)
   Genes: jhp0097 or MetaCyc_GJB9_104_MONOMER

11. S-Adenosyl-L-homocysteine homocysteinylribohydrolase, EC 3.2.2.9
   adenine + S-(5-deoxy-D-ribos-5-yl)-L-homocysteine zwitterion ⇌ S-adenosyl-L-homocysteine + H2O  (intracellular)
   Genes: jhp0082 or MetaCyc_GJB9_88_MONOMER

12. S-Adenosyl-L-methionine:DNA (cytosine-5-)-methyltransferase, EC 2.1.1.37
   H(+) + a DNA 5-methylcytosine + S-adenosyl-L-homocysteine ⇌ DNA-Cytosines + S-adenosyl-L-methionine  (intracellular)
   Genes: jhp0435 or jhp1050

13. ATP:L-methionine S-adenosyltransferase, EC 2.5.1.6
   H2O + ATP + L-methionine zwitterion ⇌ diphosphate(3-) + S-adenosyl-L-methionine + phosphate  (intracellular)
   Genes: jhp0183 or MetaCyc_GJB9_190_MONOMER

14. 5-Methyltetrahydropteroyltri-L-glutamate:L-homocysteine S-methyltransferase, EC 2.1.1.14
   homocysteine zwitterion + 5-methyltetrahydropteroyltri-L-glutamate(4-) ⇌ tetrahydropteroyltri-L-glutamate(4-) + L-methionine zwitterion  (intracellular)

15. 5-Methyltetrahydrofolate:L-homocysteine S-methyltransferase, EC 2.1.1.13, 2.1.1.14
   L-methionine zwitterion + (6S)-5,6,7,8-tetrahydrofolate ⇌ homocysteine zwitterion + 5-methyltetrahydrofolate(2-)  (intracellular)

16. L-serine hydro-lyase (adding homocysteine; L-cystathionine-forming), EC 4.2.1.22
   H2O + L-cystathionine dizwitterion ⇌ homocysteine zwitterion + L-serine  (intracellular)
   Genes: MetaCyc_GJB9_106_MONOMER

17. acetyl-CoA:L-serine O-acetyltransferase, EC 2.3.1.30
   CoA + O-acetyl-L-serine zwitterion ⇌ acetyl-CoA(4-) + L-serine  (intracellular)
   Genes: jhp1133 or MetaCyc_GJB9_1168_MONOMER

18. L-Serine hydro-lyase, EC 4.3.1.17
   2-aminoacrylic acid + H2O ⇌ L-serine  (intracellular)
   Genes: jhp0120

19. L-Cystine L-Cysteine-lyase (deaminating), EC 4.4.1.1, 4.4.1.8
   H2O + L-cystine zwitterion ⇌ NH4(+) + pyruvate + 3-disulfanyl-L-alanine zwitterion  (intracellular)
   Genes: jhp0098

20. L-Cysteine hydrogen-sulfide-lyase (deaminating; pyruvate-forming), EC 4.1.99.1, 4.4.1.1, 4.4.1.8
   H2O + L-cysteine zwitterion ⇌ H(+) + NH4(+) + pyruvate + hydrogen sulfide  (intracellular)
   Genes: jhp0098

21. O3-acetyl-L-serine:hydrogen-sulfide 2-amino-2-carboxyethyltransferase, EC 2.5.1.47, 2.5.1.49, 2.5.1.65, 4.2.99.8
   acetate + L-cysteine zwitterion ⇌ O-acetyl-L-serine zwitterion + hydrogen sulfide  (intracellular)
   Genes: jhp0099 or MetaCyc_GJB9_106_MONOMER

22. O3-Acetyl-L-serine acetate-lyase (adding hydrogen sulfide), EC 2.5.1.47, 2.5.1.48
   H(+) + S-sulfo-L-cysteine + acetate ⇌ trioxidosulfanidosulfate(1-) + O-acetyl-L-serine zwitterion  (intracellular)
   Genes: MetaCyc_GJB9_106_MONOMER

23. L-cystathionine cysteine-lyase (deaminating; 2-oxobutanoate-forming), EC 4.4.1.1
   H2O + L-cystathionine dizwitterion ⇌ NH4(+) + 2-oxobutanoate + L-cysteine zwitterion  (intracellular)
   Genes: MetaCyc_GJB9_106_MONOMER

24. O-Succinyl-L-homoserine succinate-lyase (deaminating; 2-oxobutanoate-forming), EC 2.5.1.48, 4.2.99.9
   H(+) + H2O + O-succinyl-L-homoserinate(1-) ⇌ 2 H(+) + NH4(+) + 2-oxobutanoate + succinate(2-)  (intracellular)
   Genes: MetaCyc_GJB9_105_MONOMER

25. O-Succinyl-L-homoserine succinate-lyase (adding cysteine), EC 2.5.1.48, 4.2.99.9
   H(+) + succinate(2-) + L-cystathionine dizwitterion ⇌ L-cysteine zwitterion + O-succinyl-L-homoserinate(1-)  (intracellular)
   Genes: MetaCyc_GJB9_105_MONOMER

26. L-cysteine:2-oxoglutarate aminotransferase, EC 2.6.1.1
   2-oxoglutarate + L-cysteine zwitterion ⇌ 3-mercaptopyruvate + glutamate(1-)  (intracellular)
   Genes: jhp0615

27. L-Cysteine:2-oxoglutarate aminotransferase, EC 2.6.1.1, 2.6.1.3
   2-oxoglutarate + L-cysteine zwitterion ⇌ 3-mercaptopyruvate + L-glutamate  (intracellular)
   Genes: jhp0615

28. L-cysteate:2-oxoglutarate aminotransferase, EC 2.6.1.1
   2-oxoglutarate + L-cysteate(1-) ⇌ 3-sulfonatopyruvate(2-) + L-glutamate  (intracellular)
   Genes: jhp0615 or MetaCyc_GJB9_626_MONOMER

29. 3-sulfino-L-alanine:2-oxoglutarate aminotransferase, EC 2.6.1.-, 2.6.1.1
   2-oxoglutarate + 3-sulfino-L-alanine ⇌ 3-sulfinyl-pyruvate + L-glutamate  (intracellular)
   Genes: jhp0615

Subsystem: Cysteine and methionine metabolism